diacylglycerol synthesis, chloroplast in an organism or community that the file does not name
Subsystem of Model Exported from COBRA Toolbox (emilpaulitz/PCM), a genome-scale metabolic model of an organism or community that the file does not name. It holds 5 reactions and 1 gene.

reaction | equation | compartment | EC | gene rule | PMID
PAP_h1: phosphatic acid phosphatase | H2O, water [chloroplast] + [GP1001] PA(16:0/16:0) [chloroplastMembrane] → Orthophosphate [chloroplast] + [GL0201] DG(16:0/16:0) [chloroplastMembrane] | several | 3.1.3.4 | ATBur_0_5G65150 | 17652095
PAP_h2: phosphatic acid phosphatase | H2O, water [chloroplast] + [GP1001] PA(18:1(9Z)/16:0), prokaryotic [chloroplastMembrane] → Orthophosphate [chloroplast] + [GL0201] DG(18:1(9Z)/16:0), prokaryotic [chloroplastMembrane] | several | 3.1.3.4 | ATBur_0_5G65150 | 17652095
PAP_h3: phosphatic acid phosphatase | H2O, water [chloroplast] + [GP1001] PA(16:0/18:2(9Z,12Z)), eukaryotic [chloroplastMembrane] → Orthophosphate [chloroplast] + [GL0201] DG(16:0/18:2(9Z,12Z)), eukaryotic [chloroplastMembrane] | several | 3.1.3.4 | ATBur_0_5G65150 | 17652095
PAP_h4: phosphatic acid phosphatase | H2O, water [chloroplast] + [GP1001] PA(18:2(9Z,12Z)/18:2(9Z,12Z)) [chloroplastMembrane] → Orthophosphate [chloroplast] + [GL0201] DG(18:2(9Z,12Z)/18:2(9Z,12Z)) [chloroplastMembrane] | several | 3.1.3.4 | ATBur_0_5G65150 | 17652095
PAP_h5: phosphatic acid phosphatase | H2O, water [chloroplast] + [GP1001] PA(18:1(9Z)_18:2(9Z,12Z)) [chloroplastMembrane] → Orthophosphate [chloroplast] + [GL0201] DG(18:1(9Z)_18:2(9Z,12Z)) [chloroplastMembrane] | several | 3.1.3.4 | ATBur_0_5G65150 | 17652095